Glyoxylate and dicarboxylate metabolism in Saccharomyces cerevisiae S288C
Subsystem of The Consensus Genome-Scale Metabolic Model of Yeast (hongzhonglu/digital_cell_course), a genome-scale metabolic model of Saccharomyces cerevisiae S288C. It holds 5 reactions and 1 gene.

reaction | equation | compartment | EC | gene rule | PMID
r_0255: catalase | 2 hydrogen peroxide => 2 H2O + oxygen | cytoplasm | 1.11.1.6 | CTT1 [YGR088W] | 3536508
r_4350: 2-phosphoglycolate phosphohydrolase | H2O + 2-phosphoglycolate => phosphate + glycolate | cytoplasm | 3.1.3.18 | - | -
r_4410: 3-oxalomalate glyoxylate-lyase (oxaloacetate-forming) | 3-oxalomalate(3-) <=> glyoxylate + oxaloacetate | cytoplasm | 4.1.3.13 | - | -
r_4571: seed:rxn00681 | CoA + H+ + 2-hydroxyglutarate <=> glyoxylate + H2O + propionyl-CoA | cytoplasm | - | - | -
r_4582: malate/beta-methylmalate synthase | glyoxylate + H2O + propionyl-CoA => CoA + H+ + (2R,3S)-3-methylmalate | cytoplasm | 2.3.3.- | - | -